blankName (saracardoso/Metabolic_Models): Transport reactions (part 21 of 23)
Organism: Homo sapiens
4034 reactions and 586 genes.

3613. Thiamine Transport in via Proton Antiport (MAR11433)
   H+ [cytosol] + thiamin [extracellular] <=> H+ [extracellular] + thiamin [cytosol]
   Genes: SLC19A2 or SLC19A3
   MetaNetX MNXR104829

3614. MAR06185
   HCO3- [cytosol] + prostaglandin D2 [extracellular] + S-glutathionyl-2-4-dinitrobenzene [cytosol] => HCO3- [extracellular] + prostaglandin D2 [cytosol] + S-glutathionyl-2-4-dinitrobenzene [extracellular]
   Genes: SLCO1B1
   Evidence: PMID 14579113, 11076396
   MetaNetX MNXR106176 Closed in the default model.

3615. MAR06200
   HCO3- [cytosol] + prostaglandin F2alpha [extracellular] + S-glutathionyl-2-4-dinitrobenzene [cytosol] => HCO3- [extracellular] + prostaglandin F2alpha [cytosol] + S-glutathionyl-2-4-dinitrobenzene [extracellular]
   Genes: SLCO1B1
   Evidence: PMID 14579113, 11076396
   MetaNetX MNXR106191 Closed in the default model.

3616. MAR06354
   deoxyinosine [extracellular] + Na+ [extracellular] => deoxyinosine [cytosol] + Na+ [cytosol]
   Genes: SLC28A2 or SLC28A3
   Evidence: PMID 12856181, 10772724
   MetaNetX MNXR106296 Closed in the default model.

3617. MAR06369
   deoxyinosine [cytosol] => deoxyinosine [extracellular]
   Genes: SLC29A1 or SLC29A2
   Evidence: PMID 12838422, 12006583, 14747464, 16595656, 17187757, 17279066, 7479738
   MetaNetX MNXR97466 Closed in the default model.

3618. MAR06365
   deoxyinosine [extracellular] + 2 Na+ [extracellular] => deoxyinosine [cytosol] + 2 Na+ [cytosol]
   Genes: SLC28A3
   Evidence: PMID 12856181 Closed in the default model.

3619. MAR06991
   nitrite [cytosol] <=> nitrite [extracellular]
   Rhea 28986, 28983

3620. Nitrite Dioxide Transport, Assumed Diffusion (MAR12088)
   H+ [extracellular] + nitrite [extracellular] => H+ [cytosol] + nitrite [cytosol]
   Rhea 28982, 28979; MetaNetX MNXR101984 Closed in the default model.

3621. MAR07629, EC 3.6.3.8
   ATP [cytosol] + 2 Ca2+ [cytosol] + H2O [cytosol] => ADP [cytosol] + 2 Ca2+ [extracellular] + H+ [cytosol] + Pi [cytosol]
   Genes: ATP2C1 or ATP2B4 or ATP2C2 or ATP2B3 or ATP2B1 or ATP2A3 or ATP2B2 or ATP2A2 or ATP2A1
   MetaNetX MNXR96438 Closed in the default model.

3622. Na+/Ca2+-NH4+ Antiport (MAR01529)
   Ca2+ [extracellular] + 4 Na+ [cytosol] + NH4+ [extracellular] => Ca2+ [cytosol] + 4 Na+ [extracellular] + NH4+ [cytosol]
   Genes: SLC24A1 or SLC24A2
   Evidence: PMID 10484410, 10662833, 11294880, 12379639, 14770312, 9478004
   MetaNetX MNXR101921 Closed in the default model.

3623. MAR07630
   Ca2+ [cytosol] + 3 Na+ [extracellular] => Ca2+ [extracellular] + 3 Na+ [cytosol]
   Genes: SLC8A3 or SLC8A2 or SLC8A1
   MetaNetX MNXR96461 Closed in the default model.

3624. Transport of Homocarnosine (MAR10371)
   Ca2+ [cytosol] + H+ [extracellular] + homocarnosine [cytosol] <=> Ca2+ [extracellular] + H+ [cytosol] + homocarnosine [extracellular]
   Evidence: PMID 24514908

3625. Calcium (Ca+2) Transport via Diffusion (Extracellular to Cytosol) (MAR11311)
   Ca2+ [extracellular] => Ca2+ [cytosol]
   Evidence: PMID 21749716
   MetaNetX MNXR96436 Closed in the default model.

3626. MAR07631
   Ca2+ [cytosol] + K+ [cytosol] + 4 Na+ [extracellular] => Ca2+ [extracellular] + K+ [extracellular] + 4 Na+ [cytosol]
   Genes: SLC24A1 or SLC24A4 or SLC24A2 or SLC24A3 or SLC24A5
   MetaNetX MNXR101920 Closed in the default model.

3627. MAR07632
   Ca2+ [cytosol] + 4 Na+ [extracellular] + NH3 [cytosol] => Ca2+ [extracellular] + 4 Na+ [cytosol] + NH3 [extracellular]
   Genes: SLC24A1 or SLC24A2
   MetaNetX MNXR101921 Closed in the default model.

3628. Ca ATPase (MAR00119), EC 3.6.3.6
   ATP [cytosol] + Ca2+ [cytosol] + H2O [cytosol] => ADP [cytosol] + Ca2+ [extracellular] + H+ [extracellular] + Pi [cytosol]
   Genes: ATP2B4 or ATP2B3 or ATP2B1 or ATP2B2
   Evidence: PMID 7876199, 8396145
   MetaNetX MNXR96438

3629. MAR07639
   D-aspartate [extracellular] + H+ [extracellular] + K+ [cytosol] + 3 Na+ [extracellular] => D-aspartate [cytosol] + H+ [cytosol] + K+ [extracellular] + 3 Na+ [cytosol]
   Genes: SLC1A3 or SLC1A6 or SLC1A1 or SLC1A2 or SLC1A7
   MetaNetX MNXR96082 Closed in the default model.

3630. MAR07640
   D-aspartate [cytosol] <=> D-aspartate [peroxisome]
   MetaNetX MNXR96081

3631. D-Aspartate Transport, Extracellular (MAR07809)
   D-aspartate [cytosol] <=> D-aspartate [extracellular]
   MetaNetX MNXR96081

3632. MAR07650
   ATP [cytosol] + estradiol-17beta 3-glucuronide [cytosol] + H2O [cytosol] => ADP [cytosol] + estradiol-17beta 3-glucuronide [extracellular] + H+ [cytosol] + Pi [cytosol]
   Genes: ABCC4
   MetaNetX MNXR97953

3633. MAR07651
   estradiol-17beta 3-glucuronide [extracellular] + HCO3- [cytosol] => estradiol-17beta 3-glucuronide [cytosol] + HCO3- [extracellular]
   Genes: SLCO1A2 or SLCO4A1 or SLCO1B3 or SLCO1B1 or SLCO1C1
   MetaNetX MNXR97952 Closed in the default model.

3634. MAR07649
   estradiol-17beta 3-glucuronide [cytosol] <=> estradiol-17beta 3-glucuronide [endoplasmic reticulum]
   Genes: SLCO1A2 or SLCO4A1 or SLCO1B3 or SLCO1B1 or SLCO1C1
   MetaNetX MNXR97954

3635. 17Beta-Estradiol 3-Glucosiduronic Acid Transport by ABCa8 (MAR09879)
   ATP [cytosol] + estradiol-17beta 3-glucuronide [extracellular] + H2O [cytosol] => ADP [cytosol] + estradiol-17beta 3-glucuronide [cytosol] + H+ [cytosol] + Pi [cytosol]
   Genes: ABCA8 Closed in the default model.

3636. MAR07666
   biotin [extracellular] + H+ [extracellular] => biotin [cytosol] + H+ [cytosol]
   Genes: SLC16A1
   MetaNetX MNXR96334 Closed in the default model.

3637. MAR07665
   biotin [cytosol] => biotin [nucleus]
   Rhea 28461, 28458; MetaNetX MNXR96333 Closed in the default model.

3638. Release of Biotin Across the Basolatral Membrane (MAR06870)
   biotin [cytosol] => biotin [extracellular]
   Evidence: PMID 1953660, 21749321
   Rhea 28459, 28458; MetaNetX MNXR96333 Closed in the default model.

3639. MAR07667
   ATP [cytosol] + biotin [extracellular] + H2O [cytosol] + 2 Na+ [extracellular] => ADP [cytosol] + biotin [cytosol] + H+ [cytosol] + 2 Na+ [cytosol] + Pi [cytosol]
   Genes: SLC5A6
   MetaNetX MNXR96336

3640. MAR09609
   biotin [extracellular] + 2 Na+ [extracellular] => biotin [cytosol] + 2 Na+ [cytosol]
   Genes: SLC5A6 Closed in the default model.

3641. Biotin Transport via Sodium Symport (MAR00094)
   ATP [cytosol] + biotin [extracellular] + H2O [cytosol] + Na+ [extracellular] => ADP [cytosol] + biotin [cytosol] + H+ [cytosol] + Na+ [cytosol] + Pi [cytosol]
   Genes: SLC5A6
   Evidence: PMID 10329687, 10334869, 12646417, 15561972, 9516450
   MetaNetX MNXR96336 Closed in the default model.

3642. Biotin Uptake (Antiport) (MAR00095)
   biotin [extracellular] + H+ [cytosol] => biotin [cytosol] + H+ [extracellular]
   Genes: SLC19A3
   Evidence: PMID 14770311, 15623830
   MetaNetX MNXR96337 Closed in the default model.

3643. MAR08015
   vitamin D3 [cytosol] => vitamin D3 [extracellular]
   MetaNetX MNXR105203

3644. MAR08076
   2 HCO3- [cytosol] + Na+ [cytosol] => 2 HCO3- [extracellular] + Na+ [extracellular]
   Genes: SLC4A7 or SLC4A4 or SLC4A9 or SLC4A5
   MetaNetX MNXR94798 Closed in the default model.

3645. MAR08077
   3 HCO3- [cytosol] + Na+ [cytosol] => 3 HCO3- [extracellular] + Na+ [extracellular]
   Genes: SLC4A7 or SLC4A4 or SLC4A9 or SLC4A5
   MetaNetX MNXR94894 Closed in the default model.

3646. MAR08364
   acetone [extracellular] + H+ [extracellular] => acetone [cytosol] + H+ [cytosol]
   Genes: SLC16A7 or SLC16A3 or SLC16A1
   MetaNetX MNXR95230 Closed in the default model.

3647. MAR08365
   acetone [cytosol] + H+ [inner mitochondria] => acetone [mitochondria] + H+ [mitochondria]
   Genes: SLC16A1
   MetaNetX MNXR95230 Closed in the default model.

3648. Free Diffusion (MAR02222)
   acetone [mitochondria] => acetone [extracellular]
   Evidence: PMID 4358819

3649. MAR08635
   bilirubin [extracellular] + HCO3- [cytosol] => bilirubin [cytosol] + HCO3- [extracellular]
   Genes: SLCO1B1
   MetaNetX MNXR96261 Closed in the default model.

3650. MAR08922
   2 ATP [cytosol] + 2 H2O [cytosol] + 3 L-metanephrine [cytosol] => 2 ADP [cytosol] + 2 H+ [cytosol] + 3 L-metanephrine [extracellular] + 2 Pi [cytosol]
   MetaNetX MNXR101465

3651. Transport of Metanephrine (MAR10480)
   L-metanephrine [extracellular] => L-metanephrine [cytosol]
   Evidence: PMID 24870542 Closed in the default model.

3652. Metanephrine Secretion via Secretory Vesicle (ATP Driven) (MAR01518), EC 1.1.1.37
   ATP [cytosol] + H2O [cytosol] + L-metanephrine [cytosol] => ADP [cytosol] + H+ [cytosol] + L-metanephrine [extracellular] + Pi [cytosol]
   MetaNetX MNXR101465 Closed in the default model.

3653. MAR08923
   ATP [cytosol] + H2O [cytosol] + phylloquinone [extracellular] => ADP [cytosol] + H+ [cytosol] + phylloquinone [cytosol] + Pi [cytosol]
   MetaNetX MNXR102652 Closed in the default model.

3654. Transport of Vitamin K into Lymph (MAR07659)
   phylloquinone [cytosol] => phylloquinone [extracellular]
   Evidence: PMID 18841274
   MetaNetX MNXR105205 Closed in the default model.

3655. MAR08929
   D-proline [extracellular] + H+ [extracellular] => D-proline [cytosol] + H+ [cytosol]
   Genes: SLC36A1
   MetaNetX MNXR103188 Closed in the default model.

3656. D-Proline Transport, Extracellular (MAR08988)
   D-proline [cytosol] => D-proline [extracellular]
   MetaNetX MNXR103209 Closed in the default model.

3657. MAR08932
   HCO3- [cytosol] + prostaglandin D2 [extracellular] => HCO3- [extracellular] + prostaglandin D2 [cytosol]
   Genes: SLCO2A1
   MetaNetX MNXR103198 Closed in the default model.

3658. MAR09178
   etiocholanolone [cytosol] <=> etiocholanolone [extracellular]

3659. MAR09180
   D-ornithine [cytosol] <=> D-ornithine [extracellular]

3660. MAR09195
   creatinine [cytosol] <=> creatinine [extracellular]
   Genes: SLC22A2

3661. MAR09619
   creatinine [extracellular] + H+ [extracellular] => creatinine [cytosol] + H+ [cytosol]
   Genes: SLC47A1 or SLC47A2 Closed in the default model.

3662. MAR09649
   coproporphyrin I [cytosol] <=> coproporphyrin I [extracellular]

3663. Transport by OATP1B Carriers into Extracellular Space (MAR11797)
   coproporphyrin I [extracellular] + HCO3- [cytosol] => coproporphyrin I [cytosol] + HCO3- [extracellular]
   Genes: SLCO1B3 or SLCO1B1
   Evidence: PMID 26383540 Closed in the default model.

3664. Transport by Atb Binding Cassette Transporter ABCc2 into Extracellular Space (MAR11776), EC 3.6.3.44
   ATP [cytosol] + coproporphyrin I [cytosol] + H2O [cytosol] => ADP [cytosol] + coproporphyrin I [extracellular] + H+ [cytosol] + Pi [cytosol]
   Genes: ABCC2
   Evidence: PMID 19656454 Closed in the default model.

3665. MAR09650
   coproporphyrin III [cytosol] <=> coproporphyrin III [extracellular]

3666. Transport by OATP1B Carriers into Extracellular Space (MAR11798), EC 3.6.3.44
   coproporphyrin III [extracellular] + HCO3- [cytosol] => coproporphyrin III [cytosol] + HCO3- [extracellular]
   Genes: SLCO1B3 or SLCO1B1 or SLCO2B1
   Evidence: PMID 26383540 Closed in the default model.

3667. Transport by Atb Binding Cassette Transporter ABCc2 into Extracellular Space (MAR11799)
   ATP [cytosol] + coproporphyrin III [cytosol] + H2O [cytosol] => ADP [cytosol] + coproporphyrin III [extracellular] + H+ [cytosol] + Pi [cytosol]
   Genes: ABCC2 or ABCB6
   Evidence: PMID 19656454, 25573285 Closed in the default model.

3668. MAR02116
   vitamin D3 [cytosol] + H+ [inner mitochondria] => H+ [mitochondria] + vitamin D3 [mitochondria]
   Genes: FOSL1 Closed in the default model.

3669. Vitamin D3 Transport from Mitochondria (MAR01822)
   vitamin D3 [mitochondria] => vitamin D3 [cytosol]
   MetaNetX MNXR105203 Closed in the default model.

3670. Vitamin D3 Transport in Mitochondria (MAR01823)
   vitamin D3 [cytosol] => vitamin D3 [mitochondria]
   MetaNetX MNXR105203

3671. MAR02127
   calcitriol [cytosol] => calcitriol [mitochondria] Closed in the default model.

3672. MAR02141, EC 1.14.13.126
   calcitriol + H+ + NADPH + O2 => calcitetrol + H2O + NADP+  (mitochondria)
   Genes: CYP24A1
   KEGG R09515 Closed in the default model.

3673. MAR04743
   5-aminolevulinate [cytosol] <=> 5-aminolevulinate [mitochondria]
   Rhea 64819, 64816; MetaNetX MNXR95062

3674. MAR06332
   ATP [mitochondria] + dADP [cytosol] => ATP [cytosol] + dADP [mitochondria]
   Genes: SLC25A19
   Evidence: PMID 14598172
   MetaNetX MNXR97631

3675. MAR07804
   dADP [mitochondria] + dCDP [cytosol] <=> dADP [cytosol] + dCDP [mitochondria]
   Genes: SLC25A19
   MetaNetX MNXR97628

3676. MAR06335
   ADP [mitochondria] + dADP [cytosol] => ADP [cytosol] + dADP [mitochondria]
   Genes: SLC25A19
   Evidence: PMID 14598172
   MetaNetX MNXR97630

3677. MAR07806
   dADP [mitochondria] + dGDP [cytosol] <=> dADP [cytosol] + dGDP [mitochondria]
   Genes: SLC25A19
   MetaNetX MNXR97629

3678. MAR07812
   dADP [cytosol] + dUDP [mitochondria] <=> dADP [mitochondria] + dUDP [cytosol]
   Genes: SLC25A19
   MetaNetX MNXR97634

3679. MAR07820
   dADP [cytosol] + dTDP [mitochondria] <=> dADP [mitochondria] + dTDP [cytosol]
   Genes: SLC25A19
   MetaNetX MNXR97642

3680. MAR07831
   dADP [mitochondria] + dUTP [cytosol] => dADP [cytosol] + dUTP [mitochondria]
   Genes: SLC25A19
   MetaNetX MNXR97653

3681. MAR07838
   dADP [mitochondria] + dTTP [cytosol] => dADP [cytosol] + dTTP [mitochondria]
   Genes: SLC25A19
   MetaNetX MNXR97662

3682. MAR07844
   dADP [mitochondria] + dCTP [cytosol] => dADP [cytosol] + dCTP [mitochondria]
   Genes: SLC25A19
   MetaNetX MNXR97667

3683. MAR07847
   dADP [mitochondria] + dGTP [cytosol] => dADP [cytosol] + dGTP [mitochondria]
   Genes: SLC25A19
   MetaNetX MNXR97672

3684. MAR07854
   dADP [mitochondria] + dATP [cytosol] => dADP [cytosol] + dATP [mitochondria]
   Genes: SLC25A19
   MetaNetX MNXR97175

3685. MAR07808
   dTDP [cytosol] + dUDP [mitochondria] <=> dTDP [mitochondria] + dUDP [cytosol]
   Genes: SLC25A19
   MetaNetX MNXR97632

3686. MAR07818
   dGDP [cytosol] + dTDP [mitochondria] <=> dGDP [mitochondria] + dTDP [cytosol]
   Genes: SLC25A19
   MetaNetX MNXR97641

3687. MAR07810
   dGDP [cytosol] + dUDP [mitochondria] <=> dGDP [mitochondria] + dUDP [cytosol]
   Genes: SLC25A19
   MetaNetX MNXR97633

3688. MAR07824
   dCDP [mitochondria] + dGDP [cytosol] <=> dCDP [cytosol] + dGDP [mitochondria]
   Genes: SLC25A19
   MetaNetX MNXR97644

3689. MAR07814
   dCDP [cytosol] + dUDP [mitochondria] <=> dCDP [mitochondria] + dUDP [cytosol]
   Genes: SLC25A19
   MetaNetX MNXR97635

3690. MAR07822
   dCDP [cytosol] + dTDP [mitochondria] <=> dCDP [mitochondria] + dTDP [cytosol]
   Genes: SLC25A19
   MetaNetX MNXR97643

3691. MAR07830
   dATP [cytosol] + dCDP [mitochondria] => dATP [mitochondria] + dCDP [cytosol]
   Genes: SLC25A19
   MetaNetX MNXR97652

3692. MAR07825
   ADP [mitochondria] + dCDP [cytosol] => ADP [cytosol] + dCDP [mitochondria]
   Genes: SLC25A19
   MetaNetX MNXR97646

3693. MAR07832
   dCDP [mitochondria] + dUTP [cytosol] => dCDP [cytosol] + dUTP [mitochondria]
   Genes: SLC25A19
   MetaNetX MNXR97654

3694. MAR07826
   ATP [mitochondria] + dCDP [cytosol] => ATP [cytosol] + dCDP [mitochondria]
   Genes: SLC25A19
   MetaNetX MNXR97647

3695. MAR07840
   dCDP [mitochondria] + dTTP [cytosol] => dCDP [cytosol] + dTTP [mitochondria]
   Genes: SLC25A19
   MetaNetX MNXR97664

3696. MAR07841
   dCDP [mitochondria] + dCTP [cytosol] => dCDP [cytosol] + dCTP [mitochondria]
   Genes: SLC25A19
   MetaNetX MNXR97204

3697. MAR07852
   dCDP [mitochondria] + dGTP [cytosol] => dCDP [cytosol] + dGTP [mitochondria]
   Genes: SLC25A19
   MetaNetX MNXR97676

3698. MAR07815
   ATP [mitochondria] + dTDP [cytosol] => ATP [cytosol] + dTDP [mitochondria]
   Genes: SLC25A19
   MetaNetX MNXR97639

3699. MAR07827
   dTDP [mitochondria] + dUTP [cytosol] => dTDP [cytosol] + dUTP [mitochondria]
   Genes: SLC25A19
   MetaNetX MNXR97649

3700. MAR07816
   ADP [mitochondria] + dTDP [cytosol] => ADP [cytosol] + dTDP [mitochondria]
   Genes: SLC25A19
   MetaNetX MNXR97640

3701. MAR07836
   dTDP [mitochondria] + dTTP [cytosol] => dTDP [cytosol] + dTTP [mitochondria]
   Genes: SLC25A19
   MetaNetX MNXR97660

3702. MAR07856
   dTDP [cytosol] => dTDP [nucleus]
   MetaNetX MNXR97803 Closed in the default model.

3703. MAR07848
   dATP [cytosol] + dTDP [mitochondria] => dATP [mitochondria] + dTDP [cytosol]
   Genes: SLC25A19
   MetaNetX MNXR97673

3704. MAR07850
   dGTP [cytosol] + dTDP [mitochondria] => dGTP [mitochondria] + dTDP [cytosol]
   Genes: SLC25A19
   MetaNetX MNXR97675

3705. MAR06334
   ATP [mitochondria] + dUDP [cytosol] => ATP [cytosol] + dUDP [mitochondria]
   Genes: SLC25A19
   Evidence: PMID 14598172
   MetaNetX MNXR97637

3706. MAR07828
   dUDP [mitochondria] + dUTP [cytosol] => dUDP [cytosol] + dUTP [mitochondria]
   Genes: SLC25A19
   MetaNetX MNXR97650

3707. MAR06337
   ADP [mitochondria] + dUDP [cytosol] => ADP [cytosol] + dUDP [mitochondria]
   Genes: SLC25A19
   Evidence: PMID 14598172
   MetaNetX MNXR97636

3708. MAR07835
   dTTP [cytosol] + dUDP [mitochondria] => dTTP [mitochondria] + dUDP [cytosol]
   Genes: SLC25A19
   MetaNetX MNXR97659

3709. MAR07858
   dUDP [cytosol] => dUDP [nucleus]
   MetaNetX MNXR97812 Closed in the default model.

3710. MAR07839
   dATP [cytosol] + dUDP [mitochondria] => dATP [mitochondria] + dUDP [cytosol]
   Genes: SLC25A19
   MetaNetX MNXR97663

3711. MAR07842
   dCTP [cytosol] + dUDP [mitochondria] => dCTP [mitochondria] + dUDP [cytosol]
   Genes: SLC25A19
   MetaNetX MNXR97665

3712. MAR07849
   dGTP [cytosol] + dUDP [mitochondria] => dGTP [mitochondria] + dUDP [cytosol]
   Genes: SLC25A19
   MetaNetX MNXR97674

3713. MAR07829
   dGDP [mitochondria] + dUTP [cytosol] => dGDP [cytosol] + dUTP [mitochondria]
   Genes: SLC25A19
   MetaNetX MNXR97651

3714. MAR06333
   ATP [mitochondria] + dGDP [cytosol] => ATP [cytosol] + dGDP [mitochondria]
   Genes: SLC25A19
   Evidence: PMID 14598172
   MetaNetX MNXR97648

3715. MAR07837
   dGDP [mitochondria] + dTTP [cytosol] => dGDP [cytosol] + dTTP [mitochondria]
   Genes: SLC25A19
   MetaNetX MNXR97661

3716. MAR06336
   ADP [mitochondria] + dGDP [cytosol] => ADP [cytosol] + dGDP [mitochondria]
   Genes: SLC25A19
   Evidence: PMID 14598172
   MetaNetX MNXR106294

3717. MAR07843
   dCTP [cytosol] + dGDP [mitochondria] => dCTP [mitochondria] + dGDP [cytosol]
   Genes: SLC25A19
   MetaNetX MNXR97666

3718. MAR07851
   dGDP [mitochondria] + dGTP [cytosol] => dGDP [cytosol] + dGTP [mitochondria]
   Genes: SLC25A19
   MetaNetX MNXR97327

3719. MAR07853
   dATP [cytosol] + dGDP [mitochondria] => dATP [mitochondria] + dGDP [cytosol]
   Genes: SLC25A19
   MetaNetX MNXR97677

3720. MAR09179
   D-ornithine [cytosol] <=> D-ornithine [peroxisome]

3721. Transport of Ornithine, Peroxisomal (MAR11843)
   D-ornithine [peroxisome] + H+ [cytosol] => D-ornithine [cytosol] + H+ [peroxisome]
   Evidence: PMID 12807890 Closed in the default model.

3722. Transport of Ornithine, Extracellular Space (MAR11844)
   D-ornithine [cytosol] + H+ [extracellular] => D-ornithine [extracellular] + H+ [cytosol]
   Evidence: PMID 12807890 Closed in the default model.

3723. MAR05424
   N-acetylneuraminate [cytosol] => N-acetylneuraminate [nucleus]
   Rhea 28994, 28991; MetaNetX MNXR95292 Closed in the default model.

3724. MAR08828
   PI pool [cytosol] => PI pool [nucleus]
   MetaNetX MNXR102336 Closed in the default model.

3725. MAR08894
   GMP [cytosol] => GMP [nucleus]
   MetaNetX MNXR100386 Closed in the default model.

3726. MAR07196
   H+ [cytosol] + N-acetylneuraminate [cytosol] <=> H+ [lysosome] + N-acetylneuraminate [lysosome]
   Genes: SLC17A5
   Rhea 28990, 28987; MetaNetX MNXR95291

3727. MAR07727
   GMP [cytosol] => GMP [lysosome] Closed in the default model.

3728. MAR07331
   GMP [cytosol] <=> GMP [Golgi apparatus]
   MetaNetX MNXR100386

3729. MAR07733
   GDP-L-fucose [cytosol] + GMP [Golgi apparatus] <=> GDP-L-fucose [Golgi apparatus] + GMP [cytosol]
   Genes: SLC35C1
   MetaNetX MNXR100089

3730. MAR00020
   cholesterol-ester pool [cytosol] => cholesterol-ester pool [endoplasmic reticulum] Closed in the default model.

3731. MAR01672
   7alpha-hydroxycholest-4-en-3-one [cytosol] => 7alpha-hydroxycholest-4-en-3-one [endoplasmic reticulum]
   Evidence: PMID 12543708
   MetaNetX MNXR105234 Closed in the default model.

3732. Active Transport (MAR02297)
   7alpha-hydroxycholest-4-en-3-one [endoplasmic reticulum] + ATP [endoplasmic reticulum] + H2O [endoplasmic reticulum] => 7alpha-hydroxycholest-4-en-3-one [cytosol] + ADP [endoplasmic reticulum] + H+ [endoplasmic reticulum] + Pi [endoplasmic reticulum]
   Evidence: PMID 12543708
   MetaNetX MNXR105427 Closed in the default model.

3733. Transport of 7Alpha-Hydroxycholest-4-En-3-One, Active Transport (MAR11383)
   7alpha-hydroxycholest-4-en-3-one [cytosol] + ATP [cytosol] + H2O [cytosol] => ADP [cytosol] + H+ [cytosol] + Pi [cytosol] + 7alpha-hydroxycholest-4-en-3-one [extracellular]
   Genes: ABCB11 or ABCC3 or ABCC11
   Evidence: PMID 19498215 Closed in the default model.

3734. Transport of 7Alpha-Hydroxycholest-4-En-3-One, Sodium Symport (MAR11384)
   7alpha-hydroxycholest-4-en-3-one [cytosol] + Na+ [cytosol] => Na+ [extracellular] + 7alpha-hydroxycholest-4-en-3-one [extracellular]
   Genes: SLC10A1
   Evidence: PMID 19498215 Closed in the default model.

3735. MAR05203
   apoB100 [cytosol] => apoB100 [endoplasmic reticulum]
   Evidence: PMID 12006608 Closed in the default model.

3736. MAR05211
   apoE [cytosol] => apoE [endoplasmic reticulum]
   Evidence: PMID 12006608 Closed in the default model.

3737. MAR09177
   etiocholanolone [cytosol] <=> etiocholanolone [endoplasmic reticulum]

3738. Transport of 3Alpha-Hydroxy-5Beta-Androstan-17-One, Endoplasmatic Reticulum (MAR11853)
   ATP [cytosol] + etiocholanolone [endoplasmic reticulum] + H2O [cytosol] => ADP [cytosol] + etiocholanolone [cytosol] + H+ [cytosol] + Pi [cytosol]
   Evidence: PMID 15290871 Closed in the default model.

3739. Transport of 3Alpha-Hydroxy-5Beta-Androstan-17-One, Extracellular (MAR11759)
   ATP [cytosol] + etiocholanolone [cytosol] + H2O [cytosol] => ADP [cytosol] + etiocholanolone [extracellular] + H+ [cytosol] + Pi [cytosol]
   Genes: ABCB1
   Evidence: PMID 15290871 Closed in the default model.

3740. Transport of Pristanoyl Coenzyme A, Peroxisomal (MAR01647)
   Pristanoyl Coenzyme A [peroxisome] <=> Pristanoyl Coenzyme A [cytosol]
   MetaNetX MNXR103184

3741. Transport of Pristanoylcoa from Cytosol to Peroxisomes. (MAR06775)
   ATP [cytosol] + H2O [cytosol] + Pristanoyl Coenzyme A [cytosol] => ADP [cytosol] + H+ [cytosol] + Pi [cytosol] + Pristanoyl Coenzyme A [peroxisome]
   Genes: ABCD3
   Evidence: PMID 11356164
   MetaNetX MNXR103183 Closed in the default model.

3742. Phosphatidylserine Flippase (MAR01661)
   ATP [cytosol] + H2O [cytosol] + PS-LD pool [extracellular] => ADP [cytosol] + H+ [cytosol] + Pi [cytosol] + PS-LD pool [cytosol]
   Genes: ATP8A1 or ATP10A
   Evidence: PMID 10198212, 10856717, 11353404
   MetaNetX MNXR103247 Closed in the default model.

3743. Phosphatidylserine Flippase (MAR01664)
   ATP [cytosol] + H2O [cytosol] + PS-LD pool [cytosol] => ADP [cytosol] + H+ [cytosol] + Pi [cytosol] + PS-LD pool [mitochondria]
   Genes: ATP8A1 or ATP10A
   Evidence: PMID 10198212, 10856717, 11353404
   MetaNetX MNXR103249

3744. Transport of Phosphatidylserine (MAR01669), EC 2.7.8.8
   PS-LD pool [extracellular] <=> PS-LD pool [cytosol]
   MetaNetX MNXR103316

3745. Phosphatidylserine Transport by ABCa1 (MAR09901)
   ATP [cytosol] + H2O [cytosol] + PS-LD pool [cytosol] => ADP [cytosol] + H+ [cytosol] + Pi [cytosol] + PS-LD pool [extracellular]
   Genes: ABCA1 Closed in the default model.

3746. Cholesterol Ester Transporter (MAR01827)
   cholesterol-ester pool [extracellular] <=> cholesterol-ester pool [cytosol]
   Evidence: PMID 12840657
   MetaNetX MNXR105236

3747. Transport of Cholesterol Ester (MAR07742)
   cholesterol-ester pool [cytosol] => cholesterol-ester pool [extracellular] Closed in the default model.

3748. Free Diffusion (MAR02225)
   HCO3- [cytosol] <=> HCO3- [mitochondria]
   Evidence: PMID 911815
   Rhea 28698, 28695; MetaNetX MNXR100484

3749. Release of B12 by SIMPle Diffusion (MAR06873)
   cobamide-coenzyme [cytosol] => cobamide-coenzyme [extracellular]
   MetaNetX MNXR96480 Closed in the default model.

3750. Transport of Adenosylcobalamin into the Intestine (MAR06884)
   cobamide-coenzyme [extracellular] => cobamide-coenzyme [cytosol]
   Genes: CUBN and CBLIF and AMN
   Evidence: PMID 19832808 Closed in the default model.

3751. Transport of Glycylproline by the Apical Pept1 Amino Acid Transporters (MAR06913)
   H+ [extracellular] + Glycylproline [extracellular] => H+ [cytosol] + Glycylproline [cytosol]
   Genes: SLC15A1
   Evidence: PMID 7858848, 14965252, 14977407, 10330047
   MetaNetX MNXR100359 Closed in the default model.

3752. Transport of Glycylproline (MAR10486)
   Glycylproline [cytosol] <=> Glycylproline [extracellular]
   Evidence: PMID 24870542

3753. Transport of Leucylleucine by the Apical Pept1 Amino Acid Transporters (MAR07150)
   H+ [extracellular] + Leucylleucine [extracellular] => H+ [cytosol] + Leucylleucine [cytosol]
   Genes: SLC15A1
   Evidence: PMID 7858848, 14965252, 14977407, 10330047
   MetaNetX MNXR101051 Closed in the default model.

3754. Transport of Leucylleucine, Reversible (MAR10485)
   Leucylleucine [cytosol] <=> Leucylleucine [extracellular]
   Evidence: PMID 24870542

3755. Transport of Prolylglycine by the Apical Pept1 Amino Acid Transporters (MAR07192)
   H+ [extracellular] + L-Prolinylglycine [extracellular] => H+ [cytosol] + L-Prolinylglycine [cytosol]
   Genes: SLC15A1
   Evidence: PMID 7858848, 14965252, 14977407, 10330047
   MetaNetX MNXR103189 Closed in the default model.

3756. Transport of Prolylglycine (MAR10487)
   L-Prolinylglycine [cytosol] <=> L-Prolinylglycine [extracellular]
   Evidence: PMID 24870542

3757. Vitamin Transport by ABCa4 (MAR09903)
   ATP [cytosol] + H2O [cytosol] + retinal [extracellular] => ADP [cytosol] + H+ [cytosol] + Pi [cytosol] + retinal [cytosol]
   Genes: ABCA4 Closed in the default model.

3758. Transport of Retinal (MAR10483)
   retinal [cytosol] <=> retinal [extracellular]
   Evidence: PMID 24870542

3759. Transport of O-Propanoylcarnitine (MAR09913)
   Na+ [cytosol] + O-propanoylcarnitine [cytosol] => Na+ [extracellular] + O-propanoylcarnitine [extracellular]
   Genes: SLC22A5 Closed in the default model.

3760. Transport of O-Propanoylcarnitine, Sodium Symport (MAR10367)
   O-propanoylcarnitine [cytosol] <=> O-propanoylcarnitine [extracellular]

3761. Transport of O-Propanoylcarnitine (MAR11275)
   O-propanoylcarnitine [extracellular] => O-propanoylcarnitine [cytosol] Closed in the default model.

3762. Transport of 6Z,9Z-Octadecadienoylcarnitine (MAR09914)
   (6Z,9Z)-octadecadienoylcarnitine [cytosol] + Na+ [cytosol] => Na+ [extracellular] + (6Z,9Z)-octadecadienoylcarnitine [extracellular]
   Genes: SLC22A5 Closed in the default model.

3763. Transport of 6Z,9Z-Octadecadienoylcarnitine (MAR11272)
   (6Z,9Z)-octadecadienoylcarnitine [extracellular] <=> (6Z,9Z)-octadecadienoylcarnitine [cytosol]

3764. Transport of L-Oleoylcarnitine (MAR09915)
   Na+ [cytosol] + octadecenoylcarnitine(5) [cytosol] => Na+ [extracellular] + octadecenoylcarnitine(5) [extracellular]
   Genes: SLC22A5 Closed in the default model.

3765. Transport of L-Oleoylcarnitine (MAR11274)
   octadecenoylcarnitine(5) [extracellular] <=> octadecenoylcarnitine(5) [cytosol]

3766. Transport of O-Octadecanoyl-R-Carnitine (MAR09916)
   Na+ [cytosol] + stearoylcarnitine [cytosol] => Na+ [extracellular] + stearoylcarnitine [extracellular]
   Genes: SLC22A5 Closed in the default model.

3767. Transport of O-Octadecanoyl-R-Carnitine (MAR11277)
   stearoylcarnitine [extracellular] <=> stearoylcarnitine [cytosol]

3768. Transport of Palmitoleoyl-Carnitine (MAR09918)
   Na+ [cytosol] + palmitoleoyl-carnitine [cytosol] => Na+ [extracellular] + palmitoleoyl-carnitine [extracellular]
   Genes: SLC22A5 Closed in the default model.

3769. Transport of Palmitoleoyl-Carnitine (MAR11270)
   palmitoleoyl-carnitine [extracellular] <=> palmitoleoyl-carnitine [cytosol]

3770. Transport of Elaidic Carnitine, Sodium Symport (MAR09957), EC 3.1.1.4
   (9E)-octadecenoylcarnitine [cytosol] + Na+ [cytosol] => Na+ [extracellular] + (9E)-octadecenoylcarnitine [extracellular] Closed in the default model.

3771. Transport of Elaidic Carnitine (MAR11269)
   (9E)-octadecenoylcarnitine [extracellular] => (9E)-octadecenoylcarnitine [cytosol] Closed in the default model.

3772. Transport of Elaidic Carnitine by Diffusion (MAR10178)
   (9E)-octadecenoylcarnitine [cytosol] => (9E)-octadecenoylcarnitine [extracellular] Closed in the default model.

3773. Transport of Tetradecanoyl Carnitine, Sodium Symport (MAR09961), EC 3.1.1.4
   Na+ [cytosol] + tetradecenoylcarnitine(5) [cytosol] => Na+ [extracellular] + tetradecenoylcarnitine(5) [extracellular] Closed in the default model.

3774. Transport of Tetradecanoyl Carnitine (MAR11280)
   tetradecenoylcarnitine(5) [extracellular] <=> tetradecenoylcarnitine(5) [cytosol]

3775. Transport of 12-Hydroperoxyeicosa-5, 8, 10, 14-Tetraenoate, by FATP (MAR09962), EC 3.1.1.4
   12(S)-HPETE [cytosol] + ATP [cytosol] + H2O [cytosol] => 12(S)-HPETE [extracellular] + ADP [cytosol] + H+ [cytosol] + Pi [cytosol]
   Evidence: PMID 9831619, 5555776, 23104810 Closed in the default model.

3776. Transport of 12-Hydroperoxyeicosa-5, 8, 10, 14-Tetraenoate, by Diffusion (MAR11569)
   12(S)-HPETE [extracellular] => 12(S)-HPETE [cytosol]
   Evidence: PMID 17494091, 17164132, 8593700

3777. Transport of 15(S)-HPETE, Active Transport (MAR09963), EC 3.1.1.4
   15(S)-HPETE [cytosol] + ATP [cytosol] + H2O [cytosol] => ADP [cytosol] + H+ [cytosol] + Pi [cytosol] + 15(S)-HPETE [extracellular]
   Evidence: PMID 23104810

3778. Transport of 15(S)-HPETE, Diffusion (MAR11570)
   15(S)-HPETE [extracellular] => 15(S)-HPETE [cytosol]
   Evidence: PMID 17494091, 17164132, 8593700 Closed in the default model.

3779. Transport of 5-Amino-4-Oxopentanoate, Proton Symport (MAR09985), EC 3.1.1.4
   5-aminolevulinate [cytosol] + 2 H+ [cytosol] <=> 2 H+ [extracellular] + 5-aminolevulinate [extracellular]
   Evidence: PMID 11752223

3780. 5-Aminolevulinate Transport in via Proton Symport (MAR11307)
   H+ [extracellular] + 5-aminolevulinate [extracellular] => 5-aminolevulinate [cytosol] + H+ [cytosol]
   Evidence: PMID 21749716
   MetaNetX MNXR95061 Closed in the default model.

3781. Transport of 11, 12-EET, FATP (MAR10146)
   11,12-EET [cytosol] + ATP [cytosol] + H2O [cytosol] => ADP [cytosol] + H+ [cytosol] + Pi [cytosol] + 11,12-EET [extracellular]
   Evidence: PMID 23104810 Closed in the default model.

3782. Transport of 11, 12-EET, Diffusion (MAR11574)
   11,12-EET [extracellular] => 11,12-EET [cytosol]
   Evidence: PMID 17494091, 17164132, 8593700

3783. Transport of 14, 15-EET, Active Transport (MAR10147)
   14,15-EET [cytosol] + ATP [cytosol] + H2O [cytosol] => ADP [cytosol] + H+ [cytosol] + Pi [cytosol] + 14,15-EET [extracellular]
   Evidence: PMID 9831619, 5555776, 23104810 Closed in the default model.

3784. Transport of 14, 15-EET, Diffusion (MAR11575)
   14,15-EET [extracellular] => 14,15-EET [cytosol]
   Evidence: PMID 17494091, 17164132, 8593700

3785. Transport of 12S-HHT, FATP (MAR10154)
   12(S)-HHT [cytosol] + ATP [cytosol] + H2O [cytosol] => ADP [cytosol] + H+ [cytosol] + Pi [cytosol] + 12(S)-HHT [extracellular]
   Evidence: PMID 24653705, 9831619, 5555776, 23104810 Closed in the default model.

3786. Transport of 12S-HHT by Diffusion (MAR11576)
   12(S)-HHT [extracellular] => 12(S)-HHT [cytosol]
   Evidence: PMID 17494091, 17164132, 8593700

3787. Transport of 15-Hydroxy- (8Z, 11Z, 13E)-Eicosatrienoate, Active Transport (MAR10165)
   15(S)-HETrE [cytosol] + ATP [cytosol] + H2O [cytosol] => ADP [cytosol] + H+ [cytosol] + Pi [cytosol] + 15(S)-HETrE [extracellular]
   Evidence: PMID 24653705, 9831619, 5555776, 23104810

3788. Transport of 15-Hydroxy- (8Z, 11Z, 13E)-Eicosatrienoate, Active (MAR11578)
   ATP [cytosol] + H2O [cytosol] + 15(S)-HETrE [extracellular] => 15(S)-HETrE [cytosol] + ADP [cytosol] + H+ [cytosol] + Pi [cytosol]
   Genes: SLC27A5 or SLC27A6 or SLC27A1 or SLC27A2 or SLC27A3 or SLC27A4
   Evidence: PMID 16868315, 17901542, 16357361, 17495600 Closed in the default model.

3789. Transport of 15(S)-HEPE, Active Transport (MAR10171)
   15(S)-HEPE [cytosol] + ATP [cytosol] + H2O [cytosol] => ADP [cytosol] + H+ [cytosol] + Pi [cytosol] + 15(S)-HEPE [extracellular]
   Evidence: PMID 24653705, 9831619, 5555776, 23104810

3790. Transport of 15(S)-HEPE, Diffusion (MAR11579)
   15(S)-HEPE [extracellular] => 15(S)-HEPE [cytosol]
   Evidence: PMID 17494091, 17164132, 8593700 Closed in the default model.

3791. Transport of 14, 15-DIHETE, Active Transport (MAR10173)
   14,15-DiHETE [cytosol] + ATP [cytosol] + H2O [cytosol] => ADP [cytosol] + H+ [cytosol] + Pi [cytosol] + 14,15-DiHETE [extracellular]
   Evidence: PMID 24653705, 9831619, 5555776, 23104810 Closed in the default model.

3792. Transport of 14, 15-DIHETE, Diffusion (MAR11580)
   14,15-DiHETE [extracellular] => 14,15-DiHETE [cytosol]
   Evidence: PMID 17494091, 17164132, 8593700

3793. Malonate Transport, Antiport with Chloride (MAR10361)
   chloride [extracellular] + malonate [cytosol] => chloride [cytosol] + malonate [extracellular]
   Evidence: PMID 3627105 Closed in the default model.

3794. Transport of L-Cysteate, Taurine Transport System (MAR10379)
   chloride [extracellular] + 2 Na+ [extracellular] + L-cysteate [extracellular] => chloride [cytosol] + L-cysteate [cytosol] + 2 Na+ [cytosol]
   Evidence: PMID 4716833 Closed in the default model.

3795. Transport of L-Cysteate, Diffusion (MAR12112)
   L-cysteate [cytosol] => L-cysteate [mitochondria]

3796. Secretion of P-Cresol Sulfate (MAR10466)
   P-Cresol Sulfate [cytosol] => P-Cresol Sulfate [extracellular]
   Evidence: PMID 21343587 Closed in the default model.

3797. Uptake of P-Cresol Sulfate (MAR10467)
   P-Cresol Sulfate [extracellular] => P-Cresol Sulfate [cytosol]
   Evidence: PMID 21343587 Closed in the default model.

3798. 3-Hydroxycinnamic Acid Uptake (MAR10468)
   3-Hydroxycinnamic Acid [extracellular] => 3-Hydroxycinnamic Acid [cytosol]
   Evidence: PMID 12904817 Closed in the default model.

3799. 3-Hydroxycinanmic Acid Secretion (MAR10469)
   3-Hydroxycinnamic Acid [cytosol] => 3-Hydroxycinnamic Acid [extracellular]
   Evidence: PMID 12904817 Closed in the default model.

3800. 3-Hydroxyphenylpropionic Acid Uptake (MAR10470)
   3-Hydroxyphenylpropionic Acid (3-Hppa) [extracellular] => 3-Hydroxyphenylpropionic Acid (3-Hppa) [cytosol]
   Evidence: PMID 12904817, 12663291 Closed in the default model.

3801. 3-Hydroxyphenylpropionic Acid Secretion (MAR10471)
   3-Hydroxyphenylpropionic Acid (3-Hppa) [cytosol] => 3-Hydroxyphenylpropionic Acid (3-Hppa) [extracellular]
   Evidence: PMID 12904817, 12663291 Closed in the default model.

3802. Transport of L-Normetanephrine (MAR10479)
   normetanephrine [extracellular] => normetanephrine [cytosol]
   Evidence: PMID 24870542 Closed in the default model.

3803. L-Normetanephrine Seceretion via Secretory Vesicle (ATP Driven) (MAR11314)
   2 ATP [cytosol] + 2 H2O [cytosol] + 3 normetanephrine [cytosol] => 2 ADP [cytosol] + 2 H+ [cytosol] + 2 Pi [cytosol] + 3 normetanephrine [extracellular]
   Evidence: PMID 21749716
   MetaNetX MNXR102002

3804. N-Acetylneuraminate Proton Symport (MAR11308), EC 3.1.4.12
   H+ [extracellular] + N-acetylneuraminate [extracellular] => H+ [cytosol] + N-acetylneuraminate [cytosol]
   Evidence: PMID 21749716
   Rhea 28989, 28987; MetaNetX MNXR95291 Closed in the default model.

3805. N-Acetylneuraminate Export (MAR11323)
   N-acetylneuraminate [cytosol] => N-acetylneuraminate [extracellular]
   Evidence: PMID 25901891
   Rhea 28992, 28991

3806. Transport of 1-Phosphatidyl-1D-Myo-Inositol (MAR11583)
   PI pool [cytosol] => PI pool [extracellular]
   Evidence: PMID 8145081 Closed in the default model.

3807. Transport of 1-Phosphatidyl-1D-Myo-Inositol, Vescicular (MAR11649), EC 3.6.3.44, 3.6.3.1
   PI pool [extracellular] => PI pool [cytosol]
   Evidence: PMID 10856719

3808. Transport of 1-Palmitoylglycerophosphoinositol (MAR11584)
   1-Palmitoylglycerophosphoinositol [cytosol] => 1-Palmitoylglycerophosphoinositol [extracellular]
   Evidence: PMID 8145081 Closed in the default model.

3809. Transport of 1-Palmitoylglycerophosphoinositol, Vescicular (MAR11651)
   1-Palmitoylglycerophosphoinositol [extracellular] => 1-Palmitoylglycerophosphoinositol [cytosol]
   Evidence: PMID 10856719 Closed in the default model.

3810. Transport of 1-Arachidonoylglycerophosphoinositol (MAR11585)
   1-Arachidonoylglycerophosphoinositol [cytosol] => 1-Arachidonoylglycerophosphoinositol [extracellular]
   Evidence: PMID 8145081 Closed in the default model.

3811. Transport of 1-Arachidonoylglycerophosphoinositol, Vescicular (MAR11650)
   1-Arachidonoylglycerophosphoinositol [extracellular] => 1-Arachidonoylglycerophosphoinositol [cytosol]
   Evidence: PMID 10856719 Closed in the default model.

3812. Transport of 1-Stearoylglycerophosphoinositol (MAR11586)
   1-Stearoylglycerophosphoinositol [cytosol] => 1-Stearoylglycerophosphoinositol [extracellular]
   Evidence: PMID 8145081 Closed in the default model.